lipid remodeling, cold stress in Arabidopsis thaliana (part 3 of 3)
Subsystem of ArabidopsisCoreModel (emilpaulitz/PCM), a genome-scale metabolic model of Arabidopsis thaliana. It holds 264 reactions and 4 genes.

181. phytyl ester synthase (PES_pg126), EC 2.3.1.-
   [FA0705] CoA 18:2(9Z,12Z) [Linoleoyl-CoA] [chloroplastMembrane] + [GL0201] DG(18:2(9Z,12Z)/16:2(7Z,10Z)), prokaryotic [chloroplastMembrane] -> CoA [chloroplast] + [GL0301] TG(16:2(7Z,10Z)_18:2(9Z,12Z)_18:2(9Z,12Z)) [plastoglobuli]
   Genes: PES1 or PES2

182. phytyl ester synthase (PES_pg145), EC 2.3.1.-
   [FA0705] CoA 18:3(9Z,12Z,15Z) [Linolenoyl-CoA] [chloroplastMembrane] + [GL0201] DG(18:2(9Z,12Z)/16:2(7Z,10Z)), prokaryotic [chloroplastMembrane] -> CoA [chloroplast] + [GL0301] TG(16:2(7Z,10Z)_18:2(9Z,12Z)_18:3(9Z,12Z,15Z)) [plastoglobuli]
   Genes: PES1 or PES2

183. phytyl ester synthase (PES_pg31), EC 2.3.1.-
   [FA0705] CoA 16:1(7Z) [cis-hexadec-7-enoyl-CoA] [chloroplastMembrane] + [GL0201] DG(18:2(9Z,12Z)/16:2(7Z,10Z)), prokaryotic [chloroplastMembrane] -> CoA [chloroplast] + [GL0301] TG(16:1(7Z)_16:2(7Z,10Z)_18:2(9Z,12Z)) [plastoglobuli]
   Genes: PES1 or PES2

184. phytyl ester synthase (PES_pg50), EC 2.3.1.-
   [FA0705] CoA 16:2(7Z,10Z) [(7Z,10Z)-Hexadecadienoyl-CoA] [chloroplastMembrane] + [GL0201] DG(18:2(9Z,12Z)/16:2(7Z,10Z)), prokaryotic [chloroplastMembrane] -> CoA [chloroplast] + [GL0301] TG(16:2(7Z,10Z)_16:2(7Z,10Z)_18:2(9Z,12Z)) [plastoglobuli]
   Genes: PES1 or PES2

185. phytyl ester synthase (PES_pg69), EC 2.3.1.-
   [FA0705] CoA 16:3(7Z,10Z,13Z) [(7Z,10Z,13Z)-Hexadecatrienoyl-CoA] [chloroplastMembrane] + [GL0201] DG(18:2(9Z,12Z)/16:2(7Z,10Z)), prokaryotic [chloroplastMembrane] -> CoA [chloroplast] + [GL0301] TG(16:2(7Z,10Z)_16:3(7Z,10Z,13Z)_18:2(9Z,12Z)) [plastoglobuli]
   Genes: PES1 or PES2

186. phytyl ester synthase (PES_pg88), EC 2.3.1.-
   [FA0706] 18:0-acp [Stearoyl-(acyl-carrier-protein)] [chloroplast] + [GL0201] DG(18:2(9Z,12Z)/16:2(7Z,10Z)), prokaryotic [chloroplastMembrane] -> Acyl-carrier protein [chloroplast] + [GL0301] TG(18:2(9Z,12Z)/16:2(7Z,10Z)/18:0) [plastoglobuli]
   Genes: PES1 or PES2

187. galactolipid galactosyltransferase (SFR_h64), EC 2.4.1.184
   [GL0501] MGDG(18:2(9Z,12Z)/16:2(7Z,10Z)), prokaryotic + [GL0501] MGDG(18:3(9Z,12Z,15Z)/18:3(9Z,12Z,15Z)) -> [GL0501] DGDG(18:3(9Z,12Z,15Z)/18:3(9Z,12Z,15Z)) + [GL0201] DG(18:2(9Z,12Z)/16:2(7Z,10Z)), prokaryotic  (chloroplastMembrane)
   Genes: SFR2

188. galactolipid galactosyltransferase (SFR_h65), EC 2.4.1.184
   [GL0501] MGDG(18:2(9Z,12Z)/16:2(7Z,10Z)), prokaryotic + [GL0501] MGDG(18:3(9Z,12Z,15Z)/16:2(7Z,10Z)), prokaryotic -> [GL0501] DGDG(18:3(9Z,12Z,15Z)/16:2(7Z,10Z)), prokaryotic + [GL0201] DG(18:2(9Z,12Z)/16:2(7Z,10Z)), prokaryotic  (chloroplastMembrane)
   Genes: SFR2

189. galactolipid galactosyltransferase (SFR_h66), EC 2.4.1.184
   [GL0501] MGDG(18:2(9Z,12Z)/16:2(7Z,10Z)), prokaryotic + [GL0501] MGDG(18:3(9Z,12Z,15Z)/16:3(7Z,10Z,13Z)), prokaryotic -> [GL0501] DGDG(18:3(9Z,12Z,15Z)/16:3(7Z,10Z,13Z)), prokaryotic + [GL0201] DG(18:2(9Z,12Z)/16:2(7Z,10Z)), prokaryotic  (chloroplastMembrane)
   Genes: SFR2

190. galactolipid galactosyltransferase (SFR_h67), EC 2.4.1.184
   [GL0501] MGDG(18:2(9Z,12Z)/16:2(7Z,10Z)), prokaryotic + [GL0501] MGDG(18:2(9Z,12Z)_18:3(9Z,12Z,15Z)) -> [GL0501] DGDG(18:2(9Z,12Z)/16:2(7Z,10Z)), prokaryotic + [GL0201] DG(18:2(9Z,12Z)_18:3(9Z,12Z,15Z))  (chloroplastMembrane)
   Genes: SFR2

191. galactolipid galactosyltransferase (SFR_h68), EC 2.4.1.184
   [GL0501] MGDG(18:2(9Z,12Z)/16:2(7Z,10Z)), prokaryotic + [GL0501] MGDG(18:3(9Z,12Z,15Z)/18:3(9Z,12Z,15Z)) -> [GL0501] DGDG(18:2(9Z,12Z)/16:2(7Z,10Z)), prokaryotic + [GL0201] DG(18:3(9Z,12Z,15Z)/18:3(9Z,12Z,15Z))  (chloroplastMembrane)
   Genes: SFR2

192. galactolipid galactosyltransferase (SFR_h69), EC 2.4.1.184
   [GL0501] MGDG(18:2(9Z,12Z)/16:3(7Z,10Z,13Z)), prokaryotic + [GL0501] MGDG(18:2(9Z,12Z)_18:3(9Z,12Z,15Z)) -> [GL0501] DGDG(18:2(9Z,12Z)_18:3(9Z,12Z,15Z)) + [GL0201] DG(18:2(9Z,12Z)/16:3(7Z,10Z,13Z)), prokaryotic  (chloroplastMembrane)
   Genes: SFR2

193. phytyl ester synthase (PES_pg108), EC 2.3.1.-
   [FA0706] 18:1(9Z)-acp [Oleoyl-(acyl-carrier-protein)] [chloroplast] + [GL0201] DG(18:2(9Z,12Z)/16:3(7Z,10Z,13Z)), prokaryotic [chloroplastMembrane] -> Acyl-carrier protein [chloroplast] + [GL0301] TG(16:3(7Z,10Z,13Z)_18:1(9Z)_18:2(9Z,12Z)) [plastoglobuli]
   Genes: PES1 or PES2

194. phytyl ester synthase (PES_pg127), EC 2.3.1.-
   [FA0705] CoA 18:2(9Z,12Z) [Linoleoyl-CoA] [chloroplastMembrane] + [GL0201] DG(18:2(9Z,12Z)/16:3(7Z,10Z,13Z)), prokaryotic [chloroplastMembrane] -> CoA [chloroplast] + [GL0301] TG(16:3(7Z,10Z,13Z)_18:2(9Z,12Z)_18:2(9Z,12Z)) [plastoglobuli]
   Genes: PES1 or PES2

195. phytyl ester synthase (PES_pg13), EC 2.3.1.-
   [FA0706] 16:0-acp [Hexadecanoyl-[acyl-carrier-protein]] [chloroplast] + [GL0201] DG(18:2(9Z,12Z)/16:3(7Z,10Z,13Z)), prokaryotic [chloroplastMembrane] -> Acyl-carrier protein [chloroplast] + [GL0301] TG(18:2(9Z,12Z)/16:3(7Z,10Z,13Z)/16:0) [plastoglobuli]
   Genes: PES1 or PES2

196. phytyl ester synthase (PES_pg146), EC 2.3.1.-
   [FA0705] CoA 18:3(9Z,12Z,15Z) [Linolenoyl-CoA] [chloroplastMembrane] + [GL0201] DG(18:2(9Z,12Z)/16:3(7Z,10Z,13Z)), prokaryotic [chloroplastMembrane] -> CoA [chloroplast] + [GL0301] TG(16:3(7Z,10Z,13Z)_18:2(9Z,12Z)_18:3(9Z,12Z,15Z)) [plastoglobuli]
   Genes: PES1 or PES2

197. phytyl ester synthase (PES_pg32), EC 2.3.1.-
   [FA0705] CoA 16:1(7Z) [cis-hexadec-7-enoyl-CoA] [chloroplastMembrane] + [GL0201] DG(18:2(9Z,12Z)/16:3(7Z,10Z,13Z)), prokaryotic [chloroplastMembrane] -> CoA [chloroplast] + [GL0301] TG(16:1(7Z)_16:3(7Z,10Z,13Z)_18:2(9Z,12Z)) [plastoglobuli]
   Genes: PES1 or PES2

198. phytyl ester synthase (PES_pg51), EC 2.3.1.-
   [FA0705] CoA 16:2(7Z,10Z) [(7Z,10Z)-Hexadecadienoyl-CoA] [chloroplastMembrane] + [GL0201] DG(18:2(9Z,12Z)/16:3(7Z,10Z,13Z)), prokaryotic [chloroplastMembrane] -> CoA [chloroplast] + [GL0301] TG(16:2(7Z,10Z)_16:3(7Z,10Z,13Z)_18:2(9Z,12Z)) [plastoglobuli]
   Genes: PES1 or PES2

199. phytyl ester synthase (PES_pg70), EC 2.3.1.-
   [FA0705] CoA 16:3(7Z,10Z,13Z) [(7Z,10Z,13Z)-Hexadecatrienoyl-CoA] [chloroplastMembrane] + [GL0201] DG(18:2(9Z,12Z)/16:3(7Z,10Z,13Z)), prokaryotic [chloroplastMembrane] -> CoA [chloroplast] + [GL0301] TG(18:2(9Z,12Z)/16:3(7Z,10Z,13Z)/16:3(7Z,10Z,13Z)) [plastoglobuli]
   Genes: PES1 or PES2

200. phytyl ester synthase (PES_pg89), EC 2.3.1.-
   [FA0706] 18:0-acp [Stearoyl-(acyl-carrier-protein)] [chloroplast] + [GL0201] DG(18:2(9Z,12Z)/16:3(7Z,10Z,13Z)), prokaryotic [chloroplastMembrane] -> Acyl-carrier protein [chloroplast] + [GL0301] TG(18:2(9Z,12Z)/16:3(7Z,10Z,13Z)/18:0) [plastoglobuli]
   Genes: PES1 or PES2

201. galactolipid galactosyltransferase (SFR_h7), EC 2.4.1.184
   [GL0501] MGDG(16:0/16:1(7Z)) + [GL0501] MGDG(18:3(9Z,12Z,15Z)/16:2(7Z,10Z)), prokaryotic -> [GL0501] DGDG(18:3(9Z,12Z,15Z)/16:2(7Z,10Z)), prokaryotic + [GL0201] DG(16:1(7Z)_16:0)  (chloroplastMembrane)
   Genes: SFR2

202. galactolipid galactosyltransferase (SFR_h70), EC 2.4.1.184
   [GL0501] MGDG(18:2(9Z,12Z)/16:3(7Z,10Z,13Z)), prokaryotic + [GL0501] MGDG(18:3(9Z,12Z,15Z)/18:3(9Z,12Z,15Z)) -> [GL0501] DGDG(18:3(9Z,12Z,15Z)/18:3(9Z,12Z,15Z)) + [GL0201] DG(18:2(9Z,12Z)/16:3(7Z,10Z,13Z)), prokaryotic  (chloroplastMembrane)
   Genes: SFR2

203. galactolipid galactosyltransferase (SFR_h71), EC 2.4.1.184
   [GL0501] MGDG(18:2(9Z,12Z)/16:3(7Z,10Z,13Z)), prokaryotic + [GL0501] MGDG(18:3(9Z,12Z,15Z)/16:2(7Z,10Z)), prokaryotic -> [GL0501] DGDG(18:3(9Z,12Z,15Z)/16:2(7Z,10Z)), prokaryotic + [GL0201] DG(18:2(9Z,12Z)/16:3(7Z,10Z,13Z)), prokaryotic  (chloroplastMembrane)
   Genes: SFR2

204. galactolipid galactosyltransferase (SFR_h72), EC 2.4.1.184
   [GL0501] MGDG(18:2(9Z,12Z)/16:3(7Z,10Z,13Z)), prokaryotic + [GL0501] MGDG(18:3(9Z,12Z,15Z)/16:3(7Z,10Z,13Z)), prokaryotic -> [GL0501] DGDG(18:3(9Z,12Z,15Z)/16:3(7Z,10Z,13Z)), prokaryotic + [GL0201] DG(18:2(9Z,12Z)/16:3(7Z,10Z,13Z)), prokaryotic  (chloroplastMembrane)
   Genes: SFR2

205. galactolipid galactosyltransferase (SFR_h73), EC 2.4.1.184
   [GL0501] MGDG(18:2(9Z,12Z)/16:3(7Z,10Z,13Z)), prokaryotic + [GL0501] MGDG(18:2(9Z,12Z)_18:3(9Z,12Z,15Z)) -> [GL0501] DGDG(18:2(9Z,12Z)/16:3(7Z,10Z,13Z)), prokaryotic + [GL0201] DG(18:2(9Z,12Z)_18:3(9Z,12Z,15Z))  (chloroplastMembrane)
   Genes: SFR2

206. galactolipid galactosyltransferase (SFR_h74), EC 2.4.1.184
   [GL0501] MGDG(18:2(9Z,12Z)/16:3(7Z,10Z,13Z)), prokaryotic + [GL0501] MGDG(18:3(9Z,12Z,15Z)/18:3(9Z,12Z,15Z)) -> [GL0501] DGDG(18:2(9Z,12Z)/16:3(7Z,10Z,13Z)), prokaryotic + [GL0201] DG(18:3(9Z,12Z,15Z)/18:3(9Z,12Z,15Z))  (chloroplastMembrane)
   Genes: SFR2

207. galactolipid galactosyltransferase (SFR_h75), EC 2.4.1.184
   [GL0501] MGDG(18:3(9Z,12Z,15Z)/16:2(7Z,10Z)), prokaryotic + [GL0501] MGDG(18:2(9Z,12Z)_18:3(9Z,12Z,15Z)) -> [GL0501] DGDG(18:2(9Z,12Z)_18:3(9Z,12Z,15Z)) + [GL0201] DG(18:3(9Z,12Z,15Z)/16:2(7Z,10Z)), prokaryotic  (chloroplastMembrane)
   Genes: SFR2

208. phytyl ester synthase (PES_pg109), EC 2.3.1.-
   [FA0706] 18:1(9Z)-acp [Oleoyl-(acyl-carrier-protein)] [chloroplast] + [GL0201] DG(18:3(9Z,12Z,15Z)/16:2(7Z,10Z)), prokaryotic [chloroplastMembrane] -> Acyl-carrier protein [chloroplast] + [GL0301] TG(16:2(7Z,10Z)_18:1(9Z)_18:3(9Z,12Z,15Z)) [plastoglobuli]
   Genes: PES1 or PES2

209. phytyl ester synthase (PES_pg128), EC 2.3.1.-
   [FA0705] CoA 18:2(9Z,12Z) [Linoleoyl-CoA] [chloroplastMembrane] + [GL0201] DG(18:3(9Z,12Z,15Z)/16:2(7Z,10Z)), prokaryotic [chloroplastMembrane] -> CoA [chloroplast] + [GL0301] TG(16:2(7Z,10Z)_18:2(9Z,12Z)_18:3(9Z,12Z,15Z)) [plastoglobuli]
   Genes: PES1 or PES2

210. phytyl ester synthase (PES_pg14), EC 2.3.1.-
   [FA0706] 16:0-acp [Hexadecanoyl-[acyl-carrier-protein]] [chloroplast] + [GL0201] DG(18:3(9Z,12Z,15Z)/16:2(7Z,10Z)), prokaryotic [chloroplastMembrane] -> Acyl-carrier protein [chloroplast] + [GL0301] TG(16:0_16:2(7Z,10Z)_18:3(9Z,12Z,15Z)) [plastoglobuli]
   Genes: PES1 or PES2

211. phytyl ester synthase (PES_pg147), EC 2.3.1.-
   [FA0705] CoA 18:3(9Z,12Z,15Z) [Linolenoyl-CoA] [chloroplastMembrane] + [GL0201] DG(18:3(9Z,12Z,15Z)/16:2(7Z,10Z)), prokaryotic [chloroplastMembrane] -> CoA [chloroplast] + [GL0301] TG(16:2(7Z,10Z)_18:3(9Z,12Z,15Z)_18:3(9Z,12Z,15Z)) [plastoglobuli]
   Genes: PES1 or PES2

212. phytyl ester synthase (PES_pg33), EC 2.3.1.-
   [FA0705] CoA 16:1(7Z) [cis-hexadec-7-enoyl-CoA] [chloroplastMembrane] + [GL0201] DG(18:3(9Z,12Z,15Z)/16:2(7Z,10Z)), prokaryotic [chloroplastMembrane] -> CoA [chloroplast] + [GL0301] TG(16:1(7Z)_16:2(7Z,10Z)_18:3(9Z,12Z,15Z)) [plastoglobuli]
   Genes: PES1 or PES2

213. phytyl ester synthase (PES_pg52), EC 2.3.1.-
   [FA0705] CoA 16:2(7Z,10Z) [(7Z,10Z)-Hexadecadienoyl-CoA] [chloroplastMembrane] + [GL0201] DG(18:3(9Z,12Z,15Z)/16:2(7Z,10Z)), prokaryotic [chloroplastMembrane] -> CoA [chloroplast] + [GL0301] TG(16:2(7Z,10Z)_16:2(7Z,10Z)_18:3(9Z,12Z,15Z)) [plastoglobuli]
   Genes: PES1 or PES2

214. phytyl ester synthase (PES_pg71), EC 2.3.1.-
   [FA0705] CoA 16:3(7Z,10Z,13Z) [(7Z,10Z,13Z)-Hexadecatrienoyl-CoA] [chloroplastMembrane] + [GL0201] DG(18:3(9Z,12Z,15Z)/16:2(7Z,10Z)), prokaryotic [chloroplastMembrane] -> CoA [chloroplast] + [GL0301] TG(16:2(7Z,10Z)_16:3(7Z,10Z,13Z)_18:3(9Z,12Z,15Z)) [plastoglobuli]
   Genes: PES1 or PES2

215. phytyl ester synthase (PES_pg90), EC 2.3.1.-
   [FA0706] 18:0-acp [Stearoyl-(acyl-carrier-protein)] [chloroplast] + [GL0201] DG(18:3(9Z,12Z,15Z)/16:2(7Z,10Z)), prokaryotic [chloroplastMembrane] -> Acyl-carrier protein [chloroplast] + [GL0301] TG(18:3(9Z,12Z,15Z)/16:2(7Z,10Z)/18:0) [plastoglobuli]
   Genes: PES1 or PES2

216. galactolipid galactosyltransferase (SFR_h76), EC 2.4.1.184
   [GL0501] MGDG(18:3(9Z,12Z,15Z)/16:2(7Z,10Z)), prokaryotic + [GL0501] MGDG(18:3(9Z,12Z,15Z)/18:3(9Z,12Z,15Z)) -> [GL0501] DGDG(18:3(9Z,12Z,15Z)/18:3(9Z,12Z,15Z)) + [GL0201] DG(18:3(9Z,12Z,15Z)/16:2(7Z,10Z)), prokaryotic  (chloroplastMembrane)
   Genes: SFR2

217. galactolipid galactosyltransferase (SFR_h77), EC 2.4.1.184
   [GL0501] MGDG(18:3(9Z,12Z,15Z)/16:2(7Z,10Z)), prokaryotic + [GL0501] MGDG(18:3(9Z,12Z,15Z)/16:3(7Z,10Z,13Z)), prokaryotic -> [GL0501] DGDG(18:3(9Z,12Z,15Z)/16:3(7Z,10Z,13Z)), prokaryotic + [GL0201] DG(18:3(9Z,12Z,15Z)/16:2(7Z,10Z)), prokaryotic  (chloroplastMembrane)
   Genes: SFR2

218. galactolipid galactosyltransferase (SFR_h78), EC 2.4.1.184
   [GL0501] MGDG(18:3(9Z,12Z,15Z)/16:2(7Z,10Z)), prokaryotic + [GL0501] MGDG(18:2(9Z,12Z)_18:3(9Z,12Z,15Z)) -> [GL0501] DGDG(18:3(9Z,12Z,15Z)/16:2(7Z,10Z)), prokaryotic + [GL0201] DG(18:2(9Z,12Z)_18:3(9Z,12Z,15Z))  (chloroplastMembrane)
   Genes: SFR2

219. galactolipid galactosyltransferase (SFR_h79), EC 2.4.1.184
   [GL0501] MGDG(18:3(9Z,12Z,15Z)/16:2(7Z,10Z)), prokaryotic + [GL0501] MGDG(18:3(9Z,12Z,15Z)/18:3(9Z,12Z,15Z)) -> [GL0501] DGDG(18:3(9Z,12Z,15Z)/16:2(7Z,10Z)), prokaryotic + [GL0201] DG(18:3(9Z,12Z,15Z)/18:3(9Z,12Z,15Z))  (chloroplastMembrane)
   Genes: SFR2

220. galactolipid galactosyltransferase (SFR_h8), EC 2.4.1.184
   [GL0501] MGDG(16:0/16:1(7Z)) + [GL0501] MGDG(18:3(9Z,12Z,15Z)/16:3(7Z,10Z,13Z)), prokaryotic -> [GL0501] DGDG(18:3(9Z,12Z,15Z)/16:3(7Z,10Z,13Z)), prokaryotic + [GL0201] DG(16:1(7Z)_16:0)  (chloroplastMembrane)
   Genes: SFR2

221. galactolipid galactosyltransferase (SFR_h80), EC 2.4.1.184
   [GL0501] MGDG(18:3(9Z,12Z,15Z)/16:3(7Z,10Z,13Z)), prokaryotic + [GL0501] MGDG(18:2(9Z,12Z)_18:3(9Z,12Z,15Z)) -> [GL0501] DGDG(18:2(9Z,12Z)_18:3(9Z,12Z,15Z)) + [GL0201] DG(18:3(9Z,12Z,15Z)/16:3(7Z,10Z,13Z)), prokaryotic  (chloroplastMembrane)
   Genes: SFR2

222. phytyl ester synthase (PES_pg110), EC 2.3.1.-
   [FA0706] 18:1(9Z)-acp [Oleoyl-(acyl-carrier-protein)] [chloroplast] + [GL0201] DG(18:3(9Z,12Z,15Z)/16:3(7Z,10Z,13Z)), prokaryotic [chloroplastMembrane] -> Acyl-carrier protein [chloroplast] + [GL0301] TG(18:3(9Z,12Z,15Z)/16:3(7Z,10Z,13Z)/18:1(9Z)) [plastoglobuli]
   Genes: PES1 or PES2

223. phytyl ester synthase (PES_pg129), EC 2.3.1.-
   [FA0705] CoA 18:2(9Z,12Z) [Linoleoyl-CoA] [chloroplastMembrane] + [GL0201] DG(18:3(9Z,12Z,15Z)/16:3(7Z,10Z,13Z)), prokaryotic [chloroplastMembrane] -> CoA [chloroplast] + [GL0301] TG(16:3(7Z,10Z,13Z)_18:2(9Z,12Z)_18:3(9Z,12Z,15Z)) [plastoglobuli]
   Genes: PES1 or PES2

224. phytyl ester synthase (PES_pg148), EC 2.3.1.-
   [FA0705] CoA 18:3(9Z,12Z,15Z) [Linolenoyl-CoA] [chloroplastMembrane] + [GL0201] DG(18:3(9Z,12Z,15Z)/16:3(7Z,10Z,13Z)), prokaryotic [chloroplastMembrane] -> CoA [chloroplast] + [GL0301] TG(16:3(7Z,10Z,13Z)_18:3(9Z,12Z,15Z)_18:3(9Z,12Z,15Z)) [plastoglobuli]
   Genes: PES1 or PES2

225. phytyl ester synthase (PES_pg15), EC 2.3.1.-
   [FA0706] 16:0-acp [Hexadecanoyl-[acyl-carrier-protein]] [chloroplast] + [GL0201] DG(18:3(9Z,12Z,15Z)/16:3(7Z,10Z,13Z)), prokaryotic [chloroplastMembrane] -> Acyl-carrier protein [chloroplast] + [GL0301] TG(16:0_16:3(7Z,10Z,13Z)_18:3(9Z,12Z,15Z)) [plastoglobuli]
   Genes: PES1 or PES2

226. phytyl ester synthase (PES_pg34), EC 2.3.1.-
   [FA0705] CoA 16:1(7Z) [cis-hexadec-7-enoyl-CoA] [chloroplastMembrane] + [GL0201] DG(18:3(9Z,12Z,15Z)/16:3(7Z,10Z,13Z)), prokaryotic [chloroplastMembrane] -> CoA [chloroplast] + [GL0301] TG(18:3(9Z,12Z,15Z)/16:3(7Z,10Z,13Z)/16:1(7Z)) [plastoglobuli]
   Genes: PES1 or PES2

227. phytyl ester synthase (PES_pg53), EC 2.3.1.-
   [FA0705] CoA 16:2(7Z,10Z) [(7Z,10Z)-Hexadecadienoyl-CoA] [chloroplastMembrane] + [GL0201] DG(18:3(9Z,12Z,15Z)/16:3(7Z,10Z,13Z)), prokaryotic [chloroplastMembrane] -> CoA [chloroplast] + [GL0301] TG(16:2(7Z,10Z)_16:3(7Z,10Z,13Z)_18:3(9Z,12Z,15Z)) [plastoglobuli]
   Genes: PES1 or PES2

228. phytyl ester synthase (PES_pg72), EC 2.3.1.-
   [FA0705] CoA 16:3(7Z,10Z,13Z) [(7Z,10Z,13Z)-Hexadecatrienoyl-CoA] [chloroplastMembrane] + [GL0201] DG(18:3(9Z,12Z,15Z)/16:3(7Z,10Z,13Z)), prokaryotic [chloroplastMembrane] -> CoA [chloroplast] + [GL0301] TG(18:3(9Z,12Z,15Z)/16:3(7Z,10Z,13Z)/16:3(7Z,10Z,13Z)) [plastoglobuli]
   Genes: PES1 or PES2

229. phytyl ester synthase (PES_pg91), EC 2.3.1.-
   [FA0706] 18:0-acp [Stearoyl-(acyl-carrier-protein)] [chloroplast] + [GL0201] DG(18:3(9Z,12Z,15Z)/16:3(7Z,10Z,13Z)), prokaryotic [chloroplastMembrane] -> Acyl-carrier protein [chloroplast] + [GL0301] TG(18:3(9Z,12Z,15Z)/16:3(7Z,10Z,13Z)/18:0) [plastoglobuli]
   Genes: PES1 or PES2

230. galactolipid galactosyltransferase (SFR_h81), EC 2.4.1.184
   [GL0501] MGDG(18:3(9Z,12Z,15Z)/16:3(7Z,10Z,13Z)), prokaryotic + [GL0501] MGDG(18:3(9Z,12Z,15Z)/18:3(9Z,12Z,15Z)) -> [GL0501] DGDG(18:3(9Z,12Z,15Z)/18:3(9Z,12Z,15Z)) + [GL0201] DG(18:3(9Z,12Z,15Z)/16:3(7Z,10Z,13Z)), prokaryotic  (chloroplastMembrane)
   Genes: SFR2

231. galactolipid galactosyltransferase (SFR_h82), EC 2.4.1.184
   [GL0501] MGDG(18:3(9Z,12Z,15Z)/16:2(7Z,10Z)), prokaryotic + [GL0501] MGDG(18:3(9Z,12Z,15Z)/16:3(7Z,10Z,13Z)), prokaryotic -> [GL0501] DGDG(18:3(9Z,12Z,15Z)/16:2(7Z,10Z)), prokaryotic + [GL0201] DG(18:3(9Z,12Z,15Z)/16:3(7Z,10Z,13Z)), prokaryotic  (chloroplastMembrane)
   Genes: SFR2

232. galactolipid galactosyltransferase (SFR_h83), EC 2.4.1.184
   [GL0501] MGDG(18:3(9Z,12Z,15Z)/16:3(7Z,10Z,13Z)), prokaryotic + [GL0501] MGDG(18:1(9Z)/18:2(9Z,12Z)) -> [GL0501] DGDG(18:1(9Z)_18:2(9Z,12Z)) + [GL0201] DG(18:3(9Z,12Z,15Z)/16:3(7Z,10Z,13Z)), prokaryotic  (chloroplastMembrane)
   Genes: SFR2

233. galactolipid galactosyltransferase (SFR_h84), EC 2.4.1.184
   [GL0501] MGDG(18:3(9Z,12Z,15Z)/16:3(7Z,10Z,13Z)), prokaryotic + [GL0501] MGDG(18:2(9Z,12Z)/18:2(9Z,12Z)) -> [GL0501] DGDG(18:2(9Z,12Z)/18:2(9Z,12Z)) + [GL0201] DG(18:3(9Z,12Z,15Z)/16:3(7Z,10Z,13Z)), prokaryotic  (chloroplastMembrane)
   Genes: SFR2

234. galactolipid galactosyltransferase (SFR_h85), EC 2.4.1.184
   [GL0501] MGDG(18:3(9Z,12Z,15Z)/16:3(7Z,10Z,13Z)), prokaryotic + [GL0501] MGDG(18:2(9Z,12Z)_18:3(9Z,12Z,15Z)) -> [GL0501] DGDG(18:3(9Z,12Z,15Z)/16:3(7Z,10Z,13Z)), prokaryotic + [GL0201] DG(18:2(9Z,12Z)_18:3(9Z,12Z,15Z))  (chloroplastMembrane)
   Genes: SFR2

235. galactolipid galactosyltransferase (SFR_h86), EC 2.4.1.184
   [GL0501] MGDG(18:3(9Z,12Z,15Z)/16:3(7Z,10Z,13Z)), prokaryotic + [GL0501] MGDG(18:3(9Z,12Z,15Z)/18:3(9Z,12Z,15Z)) -> [GL0501] DGDG(18:3(9Z,12Z,15Z)/16:3(7Z,10Z,13Z)), prokaryotic + [GL0201] DG(18:3(9Z,12Z,15Z)/18:3(9Z,12Z,15Z))  (chloroplastMembrane)
   Genes: SFR2

236. galactolipid galactosyltransferase (SFR_h87), EC 2.4.1.184
   [GL0501] MGDG(18:1(9Z)/18:2(9Z,12Z)) + [GL0501] MGDG(18:2(9Z,12Z)_18:3(9Z,12Z,15Z)) -> [GL0201] DG(18:1(9Z)_18:2(9Z,12Z)) + [GL0501] DGDG(18:2(9Z,12Z)_18:3(9Z,12Z,15Z))  (chloroplastMembrane)
   Genes: SFR2

237. phytyl ester synthase (PES_pg111), EC 2.3.1.-
   [FA0706] 18:1(9Z)-acp [Oleoyl-(acyl-carrier-protein)] [chloroplast] + [GL0201] DG(18:1(9Z)_18:2(9Z,12Z)) [chloroplastMembrane] -> Acyl-carrier protein [chloroplast] + [GL0301] TG(18:1(9Z)/18:2(9Z,12Z)/18:1(9Z)) [plastoglobuli]
   Genes: PES1 or PES2

238. phytyl ester synthase (PES_pg130), EC 2.3.1.-
   [GL0201] DG(18:1(9Z)_18:2(9Z,12Z)) [chloroplastMembrane] + [FA0705] CoA 18:2(9Z,12Z) [Linoleoyl-CoA] [chloroplastMembrane] -> CoA [chloroplast] + [GL0301] TG(18:1(9Z)_18:2(9Z,12Z)_18:2(9Z,12Z)) [plastoglobuli]
   Genes: PES1 or PES2

239. phytyl ester synthase (PES_pg149), EC 2.3.1.-
   [GL0201] DG(18:1(9Z)_18:2(9Z,12Z)) [chloroplastMembrane] + [FA0705] CoA 18:3(9Z,12Z,15Z) [Linolenoyl-CoA] [chloroplastMembrane] -> CoA [chloroplast] + [GL0301] TG(18:1(9Z)_18:2(9Z,12Z)_18:3(9Z,12Z,15Z)) [plastoglobuli]
   Genes: PES1 or PES2

240. phytyl ester synthase (PES_pg16), EC 2.3.1.-
   [FA0706] 16:0-acp [Hexadecanoyl-[acyl-carrier-protein]] [chloroplast] + [GL0201] DG(18:1(9Z)_18:2(9Z,12Z)) [chloroplastMembrane] -> Acyl-carrier protein [chloroplast] + [GL0301] TG(16:0_18:1(9Z)_18:2(9Z,12Z)) [plastoglobuli]
   Genes: PES1 or PES2

241. phytyl ester synthase (PES_pg35), EC 2.3.1.-
   [GL0201] DG(18:1(9Z)_18:2(9Z,12Z)) [chloroplastMembrane] + [FA0705] CoA 16:1(7Z) [cis-hexadec-7-enoyl-CoA] [chloroplastMembrane] -> CoA [chloroplast] + [GL0301] TG(16:1(7Z)_18:1(9Z)_18:2(9Z,12Z)) [plastoglobuli]
   Genes: PES1 or PES2

242. phytyl ester synthase (PES_pg54), EC 2.3.1.-
   [GL0201] DG(18:1(9Z)_18:2(9Z,12Z)) [chloroplastMembrane] + [FA0705] CoA 16:2(7Z,10Z) [(7Z,10Z)-Hexadecadienoyl-CoA] [chloroplastMembrane] -> CoA [chloroplast] + [GL0301] TG(16:2(7Z,10Z)_18:1(9Z)_18:2(9Z,12Z)) [plastoglobuli]
   Genes: PES1 or PES2

243. phytyl ester synthase (PES_pg73), EC 2.3.1.-
   [GL0201] DG(18:1(9Z)_18:2(9Z,12Z)) [chloroplastMembrane] + [FA0705] CoA 16:3(7Z,10Z,13Z) [(7Z,10Z,13Z)-Hexadecatrienoyl-CoA] [chloroplastMembrane] -> CoA [chloroplast] + [GL0301] TG(16:3(7Z,10Z,13Z)_18:1(9Z)_18:2(9Z,12Z)) [plastoglobuli]
   Genes: PES1 or PES2

244. phytyl ester synthase (PES_pg92), EC 2.3.1.-
   [FA0706] 18:0-acp [Stearoyl-(acyl-carrier-protein)] [chloroplast] + [GL0201] DG(18:1(9Z)_18:2(9Z,12Z)) [chloroplastMembrane] -> Acyl-carrier protein [chloroplast] + [GL0301] TG(18:1(9Z)/18:2(9Z,12Z)/18:0) [plastoglobuli]
   Genes: PES1 or PES2

245. galactolipid galactosyltransferase (SFR_h88), EC 2.4.1.184
   [GL0501] MGDG(18:1(9Z)/18:2(9Z,12Z)) + [GL0501] MGDG(18:3(9Z,12Z,15Z)/18:3(9Z,12Z,15Z)) -> [GL0201] DG(18:1(9Z)_18:2(9Z,12Z)) + [GL0501] DGDG(18:3(9Z,12Z,15Z)/18:3(9Z,12Z,15Z))  (chloroplastMembrane)
   Genes: SFR2

246. galactolipid galactosyltransferase (SFR_h89), EC 2.4.1.184
   [GL0501] MGDG(18:3(9Z,12Z,15Z)/16:2(7Z,10Z)), prokaryotic + [GL0501] MGDG(18:1(9Z)/18:2(9Z,12Z)) -> [GL0201] DG(18:1(9Z)_18:2(9Z,12Z)) + [GL0501] DGDG(18:3(9Z,12Z,15Z)/16:2(7Z,10Z)), prokaryotic  (chloroplastMembrane)
   Genes: SFR2

247. galactolipid galactosyltransferase (SFR_h9), EC 2.4.1.184
   [GL0501] MGDG(16:1(7Z)/16:1(7Z)) + [GL0501] MGDG(18:2(9Z,12Z)_18:3(9Z,12Z,15Z)) -> [GL0501] DGDG(18:2(9Z,12Z)_18:3(9Z,12Z,15Z)) + [GL0201] DG(16:1(7Z)/16:1(7Z))  (chloroplastMembrane)
   Genes: SFR2

248. galactolipid galactosyltransferase (SFR_h90), EC 2.4.1.184
   [GL0501] MGDG(18:3(9Z,12Z,15Z)/16:3(7Z,10Z,13Z)), prokaryotic + [GL0501] MGDG(18:1(9Z)/18:2(9Z,12Z)) -> [GL0201] DG(18:1(9Z)_18:2(9Z,12Z)) + [GL0501] DGDG(18:3(9Z,12Z,15Z)/16:3(7Z,10Z,13Z)), prokaryotic  (chloroplastMembrane)
   Genes: SFR2

249. galactolipid galactosyltransferase (SFR_h91), EC 2.4.1.184
   [GL0501] MGDG(18:1(9Z)/18:2(9Z,12Z)) + [GL0501] MGDG(18:2(9Z,12Z)_18:3(9Z,12Z,15Z)) -> [GL0501] DGDG(18:1(9Z)_18:2(9Z,12Z)) + [GL0201] DG(18:2(9Z,12Z)_18:3(9Z,12Z,15Z))  (chloroplastMembrane)
   Genes: SFR2

250. galactolipid galactosyltransferase (SFR_h92), EC 2.4.1.184
   [GL0501] MGDG(18:1(9Z)/18:2(9Z,12Z)) + [GL0501] MGDG(18:3(9Z,12Z,15Z)/18:3(9Z,12Z,15Z)) -> [GL0501] DGDG(18:1(9Z)_18:2(9Z,12Z)) + [GL0201] DG(18:3(9Z,12Z,15Z)/18:3(9Z,12Z,15Z))  (chloroplastMembrane)
   Genes: SFR2

251. galactolipid galactosyltransferase (SFR_h93), EC 2.4.1.184
   [GL0501] MGDG(18:2(9Z,12Z)/18:2(9Z,12Z)) + [GL0501] MGDG(18:2(9Z,12Z)_18:3(9Z,12Z,15Z)) -> [GL0201] DG(18:2(9Z,12Z)/18:2(9Z,12Z)) + [GL0501] DGDG(18:2(9Z,12Z)_18:3(9Z,12Z,15Z))  (chloroplastMembrane)
   Genes: SFR2

252. phytyl ester synthase (PES_pg112), EC 2.3.1.-
   [FA0706] 18:1(9Z)-acp [Oleoyl-(acyl-carrier-protein)] [chloroplast] + [GL0201] DG(18:2(9Z,12Z)/18:2(9Z,12Z)) [chloroplastMembrane] -> Acyl-carrier protein [chloroplast] + [GL0301] TG(18:1(9Z)_18:2(9Z,12Z)_18:2(9Z,12Z)) [plastoglobuli]
   Genes: PES1 or PES2

253. phytyl ester synthase (PES_pg131), EC 2.3.1.-
   [GL0201] DG(18:2(9Z,12Z)/18:2(9Z,12Z)) [chloroplastMembrane] + [FA0705] CoA 18:2(9Z,12Z) [Linoleoyl-CoA] [chloroplastMembrane] -> CoA [chloroplast] + [GL0301] TG(18:2(9Z,12Z)/18:2(9Z,12Z)/18:2(9Z,12Z)) [plastoglobuli]
   Genes: PES1 or PES2

254. phytyl ester synthase (PES_pg150), EC 2.3.1.-
   [GL0201] DG(18:2(9Z,12Z)/18:2(9Z,12Z)) [chloroplastMembrane] + [FA0705] CoA 18:3(9Z,12Z,15Z) [Linolenoyl-CoA] [chloroplastMembrane] -> CoA [chloroplast] + [GL0301] TG(18:2(9Z,12Z)_18:2(9Z,12Z)_18:3(9Z,12Z,15Z)) [plastoglobuli]
   Genes: PES1 or PES2

255. phytyl ester synthase (PES_pg17), EC 2.3.1.-
   [FA0706] 16:0-acp [Hexadecanoyl-[acyl-carrier-protein]] [chloroplast] + [GL0201] DG(18:2(9Z,12Z)/18:2(9Z,12Z)) [chloroplastMembrane] -> Acyl-carrier protein [chloroplast] + [GL0301] TG(18:2(9Z,12Z)/18:2(9Z,12Z)/16:0) [plastoglobuli]
   Genes: PES1 or PES2

256. phytyl ester synthase (PES_pg36), EC 2.3.1.-
   [GL0201] DG(18:2(9Z,12Z)/18:2(9Z,12Z)) [chloroplastMembrane] + [FA0705] CoA 16:1(7Z) [cis-hexadec-7-enoyl-CoA] [chloroplastMembrane] -> CoA [chloroplast] + [GL0301] TG(16:1(7Z)_18:2(9Z,12Z)_18:2(9Z,12Z)) [plastoglobuli]
   Genes: PES1 or PES2

257. phytyl ester synthase (PES_pg55), EC 2.3.1.-
   [GL0201] DG(18:2(9Z,12Z)/18:2(9Z,12Z)) [chloroplastMembrane] + [FA0705] CoA 16:2(7Z,10Z) [(7Z,10Z)-Hexadecadienoyl-CoA] [chloroplastMembrane] -> CoA [chloroplast] + [GL0301] TG(16:2(7Z,10Z)_18:2(9Z,12Z)_18:2(9Z,12Z)) [plastoglobuli]
   Genes: PES1 or PES2

258. phytyl ester synthase (PES_pg74), EC 2.3.1.-
   [GL0201] DG(18:2(9Z,12Z)/18:2(9Z,12Z)) [chloroplastMembrane] + [FA0705] CoA 16:3(7Z,10Z,13Z) [(7Z,10Z,13Z)-Hexadecatrienoyl-CoA] [chloroplastMembrane] -> CoA [chloroplast] + [GL0301] TG(16:3(7Z,10Z,13Z)_18:2(9Z,12Z)_18:2(9Z,12Z)) [plastoglobuli]
   Genes: PES1 or PES2

259. phytyl ester synthase (PES_pg93), EC 2.3.1.-
   [FA0706] 18:0-acp [Stearoyl-(acyl-carrier-protein)] [chloroplast] + [GL0201] DG(18:2(9Z,12Z)/18:2(9Z,12Z)) [chloroplastMembrane] -> Acyl-carrier protein [chloroplast] + [GL0301] TG(18:2(9Z,12Z)/18:2(9Z,12Z)/18:0) [plastoglobuli]
   Genes: PES1 or PES2

260. galactolipid galactosyltransferase (SFR_h94), EC 2.4.1.184
   [GL0501] MGDG(18:2(9Z,12Z)/18:2(9Z,12Z)) + [GL0501] MGDG(18:3(9Z,12Z,15Z)/18:3(9Z,12Z,15Z)) -> [GL0201] DG(18:2(9Z,12Z)/18:2(9Z,12Z)) + [GL0501] DGDG(18:3(9Z,12Z,15Z)/18:3(9Z,12Z,15Z))  (chloroplastMembrane)
   Genes: SFR2

261. galactolipid galactosyltransferase (SFR_h95), EC 2.4.1.184
   [GL0501] MGDG(18:3(9Z,12Z,15Z)/16:2(7Z,10Z)), prokaryotic + [GL0501] MGDG(18:2(9Z,12Z)/18:2(9Z,12Z)) -> [GL0201] DG(18:2(9Z,12Z)/18:2(9Z,12Z)) + [GL0501] DGDG(18:3(9Z,12Z,15Z)/16:2(7Z,10Z)), prokaryotic  (chloroplastMembrane)
   Genes: SFR2

262. galactolipid galactosyltransferase (SFR_h96), EC 2.4.1.184
   [GL0501] MGDG(18:3(9Z,12Z,15Z)/16:3(7Z,10Z,13Z)), prokaryotic + [GL0501] MGDG(18:2(9Z,12Z)/18:2(9Z,12Z)) -> [GL0201] DG(18:2(9Z,12Z)/18:2(9Z,12Z)) + [GL0501] DGDG(18:3(9Z,12Z,15Z)/16:3(7Z,10Z,13Z)), prokaryotic  (chloroplastMembrane)
   Genes: SFR2

263. galactolipid galactosyltransferase (SFR_h97), EC 2.4.1.184
   [GL0501] MGDG(18:2(9Z,12Z)/18:2(9Z,12Z)) + [GL0501] MGDG(18:2(9Z,12Z)_18:3(9Z,12Z,15Z)) -> [GL0501] DGDG(18:2(9Z,12Z)/18:2(9Z,12Z)) + [GL0201] DG(18:2(9Z,12Z)_18:3(9Z,12Z,15Z))  (chloroplastMembrane)
   Genes: SFR2

264. galactolipid galactosyltransferase (SFR_h98), EC 2.4.1.184
   [GL0501] MGDG(18:2(9Z,12Z)/18:2(9Z,12Z)) + [GL0501] MGDG(18:3(9Z,12Z,15Z)/18:3(9Z,12Z,15Z)) -> [GL0501] DGDG(18:2(9Z,12Z)/18:2(9Z,12Z)) + [GL0201] DG(18:3(9Z,12Z,15Z)/18:3(9Z,12Z,15Z))  (chloroplastMembrane)
   Genes: SFR2